One subsystem of Staphylococcus aureus subsp. aureus Mu50 (ModelSEED/ProjectNotebooks), a genome-scale metabolic model of Staphylococcus aureus subsp. aureus Mu50: 61 reactions and 40 genes.
The model file names no subsystems; reactions are grouped by the subsystem or pathway that their identifiers have in BiGG, VMH, KEGG or MetaCyc, so a group may be only a fragment of its pathway.

1. P1,P4-Bis(5'-nucleosyl)-tetraphosphate nucleotidohydrolase, EC 3.6.1.17
   UppppU + H2O -> UMP + UTP  (cytosol)
   Genes: peg_1838

2. UTP:uridine 5'-phosphotransferase, EC 2.7.1.48
   Uridine + UTP <-> UMP + UDP  (cytosol)
   Genes: peg_1611

3. GTP:uridine 5'-phosphotransferase, EC 2.7.1.48
   GTP + Uridine <-> GDP + UMP  (cytosol)
   Genes: peg_1611

4. ITP:uridine 5'-phosphotransferase, EC 2.7.1.48
   Uridine + ITP <-> UMP + IDP  (cytosol)
   Genes: peg_1611

5. ITP:cytidine 5'-phosphotransferase, EC 2.7.1.48
   Cytidine + ITP <-> CMP + IDP  (cytosol)
   Genes: peg_1478

6. Uridine 5'-monophosphate phosphohydrolase, EC 3.1.3.5
   UMP + H2O -> H+ + Uridine + Phosphate  (cytosol)
   Genes: peg_23 or peg_923

7. ATP:uridine 5'-phosphotransferase, EC 2.7.1.48
   Uridine + ATP <-> ADP + UMP  (cytosol)
   Genes: peg_1611

8. ATP:nucleoside-phosphate phosphotransferase, EC 2.7.4.14, 2.7.4.22, 2.7.4.4
   UMP + ATP <-> ADP + UDP  (cytosol)
   Genes: peg_1258

9. dCTP:uridine 5'-phosphotransferase, EC 2.7.1.48
   Uridine + dCTP <-> UMP + dCDP  (cytosol)
   Genes: peg_1611

10. dUTP:uridine 5'-phosphotransferase, EC 2.7.1.48
   dUTP + Uridine <-> dUDP + UMP  (cytosol)
   Genes: peg_1611

11. dTTP:uridine 5'-phosphotransferase, EC 2.7.1.48
   Uridine + TTP <-> dTDP + UMP  (cytosol)
   Genes: peg_1611

12. dATP:uridine 5'-phosphotransferase, EC 2.7.1.48
   Uridine + dATP <-> UMP + dADP  (cytosol)
   Genes: peg_1611

13. dGTP:uridine 5'-phosphotransferase, EC 2.7.1.48
   dGTP + Uridine <-> dGDP + UMP  (cytosol)
   Genes: peg_1611

14. dGTP:cytidine 5'-phosphotransferase, EC 2.7.1.48
   Cytidine + dGTP <-> dGDP + CMP  (cytosol)
   Genes: peg_1611

15. dATP:cytidine 5'-phosphotransferase, EC 2.7.1.48
   Cytidine + dATP <-> dADP + CMP  (cytosol)
   Genes: peg_1611

16. ATP:dTMP phosphotransferase, EC 2.7.4.12, 2.7.4.13, 2.7.4.9
   dTMP + ATP <-> dTDP + ADP  (cytosol)
   Genes: peg_482

17. ATP:nucleoside-diphosphate phosphatransferase, EC 2.7.4.6
   dTDP + ATP <-> ADP + TTP  (cytosol)
   Genes: peg_1469

18. dTTP:cytidine 5'-phosphotransferase, EC 2.7.1.48
   Cytidine + TTP <-> dTDP + CMP  (cytosol)
   Genes: peg_1611

19. ATP:nucleoside-diphosphate phosphatransferase, EC 2.7.4.6
   dUDP + ATP <-> dUTP + ADP  (cytosol)
   Genes: peg_1469

20. dUTP:cytidine 5'-phosphotransferase, EC 2.7.1.48
   Cytidine + dUTP <-> dUDP + CMP  (cytosol)
   Genes: peg_1611

21. ATP:dTMP phosphotransferase, EC 2.7.4.4, 2.7.4.9
   dUMP + ATP <-> dUDP + ADP  (cytosol)
   Genes: peg_1258

22. ATP:nucleoside-diphosphate phosphatransferase, EC 2.7.4.6
   dCDP + ATP <-> ADP + dCTP  (cytosol)
   Genes: peg_1469

23. dCTP:cytidine 5'-phosphotransferase, EC 2.7.1.48
   Cytidine + dCTP <-> dCDP + CMP  (cytosol)
   Genes: peg_1611

24. ATP:CMP phosphotransferase, EC 2.7.4.14, 2.7.4.25
   dCMP + ATP <-> ADP + dCDP  (cytosol)
   Genes: peg_1478

25. Uridine:orthophosphate ribosyltransferase, EC 2.4.2.2, 2.4.2.3
   H+ + Uridine + Phosphate <-> Ribose 1-phosphate + Uracil  (cytosol)
   Genes: peg_2136

26. UMP:pyrophosphate phosphoribosyltransferase, EC 2.4.2.9
   PRPP + Uracil -> PPi + UMP  (cytosol)
   Genes: peg_1198

27. Uracil hydro-lyase (adding D-ribose 5-phosphate), EC 3.2.-.-, 4.2.1.70
   ribose-5-phosphate + Uracil <-> Pseudouridine 5'-phosphate + H2O  (cytosol)
   Genes: peg_1197 or peg_1493 or peg_1753 or peg_1271 or peg_2219

28. deoxyuridine:orthophosphate 2-deoxy-D-ribosyltransferase, EC 2.4.2.1, 2.4.2.23, 2.4.2.3
   H+ + Phosphate + Deoxyuridine <-> Uracil + deoxyribose-1-phosphate  (cytosol)
   Genes: peg_2136 or peg_2138 or peg_136

29. Cytidine:orthophosphate alpha-D-ribosyltransferase, EC 2.4.2.2
   Cytidine + H+ + Phosphate <-> Cytosine + Ribose 1-phosphate  (cytosol)
   Genes: peg_2136

30. ATP:nucleoside-diphosphate phosphatransferase, EC 2.7.4.6
   UDP + ATP <-> ADP + UTP  (cytosol)
   Genes: peg_1469

31. UTP:cytidine 5'-phosphotransferase, EC 2.7.1.48
   Cytidine + UTP <-> CMP + UDP  (cytosol)
   Genes: peg_1611

32. Ribonucleotide reductase: UTP, EC 1.17.4.2
   trdrd + UTP -> dUTP + trdox + H2O  (cytosol)
   Genes: peg_2617

33. TRDR, EC 1.6.4.5, 1.8.1.9
   NADPH + H+ + trdox <-> NADP + trdrd  (cytosol)
   Genes: peg_2774 or peg_1480 or peg_764

34. 2'-Deoxyuridine 5'-diphosphate:oxidized-thioredoxin, EC 1.17.4.1
   trdrd + UDP -> dUDP + trdox + H2O  (cytosol)
   Genes: peg_2823 and peg_730 and peg_732

35. 2'-Deoxycytidine diphosphate:oxidized-thioredoxin 2'-oxidoreductase, EC 1.17.4.1
   CDP + trdrd -> trdox + dCDP + H2O  (cytosol)
   Genes: peg_2823 and peg_730 and peg_732

36. Ribonucleotide reductase: CTP, EC 1.17.4.2
   CTP + trdrd -> trdox + dCTP + H2O  (cytosol)
   Genes: peg_2617

37. UTP:ammonia ligase(ADP-forming), EC 6.3.4.2
   NH3 + UTP + ATP <-> 2 H+ + CTP + ADP + Phosphate  (cytosol)
   Genes: peg_2127

38. ATP:nucleoside-diphosphate phosphatransferase, EC 2.7.4.6
   CDP + ATP <-> CTP + ADP  (cytosol)
   Genes: peg_1469

39. UTP:ammonia ligase(ADP-forming), EC 6.3.4.2
   L-Glutamine + H2O + UTP + ATP -> L-Glutamate + 2 H+ + CTP + ADP + Phosphate  (cytosol)
   Genes: peg_2127

40. 2',3'-Cyclic UMP 3'-nucleotidohydrolase, EC 3.1.4.16
   H2O + 2',3'-Cyclic UMP -> 3'-UMP  (cytosol)
   Genes: peg_145 or peg_1025

41. 2',3'-Cyclic CMP 3'-nucleotidohydrolase, EC 3.1.4.16
   2',3'-Cyclic CMP + H2O -> 3'-CMP  (cytosol)
   Genes: peg_145 or peg_1025

42. (S)-Dihydroorotate amidohydrolase, EC 3.5.2.3
   S-Dihydroorotate + H2O <-> H+ + N-Carbamoyl-L-aspartate  (cytosol)
   Genes: peg_1201

43. ATP:CMP phosphotransferase, EC 2.7.4.14, 2.7.4.25
   CMP + ATP <-> ADP + CDP  (cytosol)
   Genes: peg_1478

44. Cytidine-5'-monophosphate phosphohydrolase, EC 3.1.3.5, 3.1.3.91
   H2O + CMP -> Cytidine + H+ + Phosphate  (cytosol)
   Genes: peg_23 or peg_923

45. ATP:cytidine 5'-phosphotransferase, EC 2.7.1.-, 2.7.1.213, 2.7.1.48
   Cytidine + ATP <-> ADP + CMP  (cytosol)
   Genes: peg_1611

46. GTP:cytidine 5'-phosphotransferase, EC 2.7.1.-, 2.7.1.48
   Cytidine + GTP <-> GDP + CMP  (cytosol)
   Genes: peg_1611

47. Cytidine aminohydrolase, EC 3.5.4.5
   Cytidine + H+ + H2O -> Uridine + NH3  (cytosol)
   Genes: peg_1568

48. dCMP aminohydrolase, EC 3.5.4.12
   H+ + dCMP + H2O -> dUMP + NH3  (cytosol)
   Genes: peg_1589

49. 5,10-Methylenetetrahydrofolate:dUMP C-methyltransferase, EC 2.1.1.45
   5-10-Methylenetetrahydrofolate + dUMP -> dTMP + Dihydrofolate  (cytosol)
   Genes: peg_1427

50. ATP:thymidine 5'-phosphotransferase, EC 2.7.1.21
   Thymidine + ATP <-> dTMP + ADP  (cytosol)
   Genes: peg_2119

51. Thymidylate 5'-phosphohydrolase, EC 3.1.3.35, 3.1.3.5
   dTMP + H2O -> H+ + Thymidine + Phosphate  (cytosol)
   Genes: peg_23 or peg_923

52. 5'-nucleotidase (dUMP), EC 3.1.3.5
   dUMP + H2O -> H+ + Phosphate + Deoxyuridine  (cytosol)
   Genes: peg_23 or peg_1175 or peg_923 or peg_611

53. ATP:deoxyuridine 5'-phosphotransferase, EC 2.7.1.21
   Deoxyuridine + ATP <-> ADP + dUMP  (cytosol)
   Genes: peg_2119

54. 2'-Deoxycytidine 5'-monophosphate phosphohydrolase, EC 3.1.3.-, 3.1.3.5
   dCMP + H2O -> H+ + Phosphate + Deoxycytidine  (cytosol)
   Genes: peg_23 or peg_923

55. Deoxycytidine aminohydrolase, EC 3.5.4.14, 3.5.4.5
   H+ + H2O + Deoxycytidine -> NH3 + Deoxyuridine  (cytosol)
   Genes: peg_1568

56. UDPglucose pyrophosphohydrolase, EC 3.6.1.45, 3.6.1.8, 3.6.1.9
   H2O + UDP-glucose -> UMP + Glucose-1-phosphate  (cytosol)
   Genes: peg_923

57. Carbon-dioxide:L-glutamine amido-ligase (ADP-forming,, EC 6.3.5.5
   L-Glutamine + H2O + 2 ATP + H2CO3 -> L-Glutamate + H+ + 2 ADP + Phosphate + Carbamoylphosphate  (cytosol)
   Genes: peg_1202 and peg_1203

58. Carbamoyl-phosphate:L-aspartate carbamoyltransferase, EC 2.1.3.2
   L-Aspartate + Carbamoylphosphate -> 2 H+ + Phosphate + N-Carbamoyl-L-aspartate  (cytosol)
   Genes: peg_1200

59. (S)-Dihydroorotate:oxygen oxidoreductase, EC 1.3.3.1, 1.3.98.1
   S-Dihydroorotate + O2 -> H2O2 + Orotate  (cytosol)
   Genes: peg_2589

60. Orotidine-5'-phosphate:pyrophosphate phosphoribosyltransferase, EC 2.4.2.10
   PRPP + Orotate -> PPi + Orotidylic acid  (cytosol)
   Genes: peg_1205

61. Orotidine-5'-phosphate carboxy-lyase, EC 4.1.1.23
   Orotidylic acid + H+ -> CO2 + UMP  (cytosol)
   Genes: peg_1204

Subsystem: Pyrimidine metabolism